Path2Models BMID000000142336: Pyruvate metabolism
Organism: Anaerobaculum mobile (strain ATCC BAA-54 / DSM 13181 / NGA)
23 reactions and 38 genes.
The model assigns no subsystems; reactions are grouped by the KEGG pathway of their KEGG reaction, so a group may be only a fragment of its pathway. Arrows are two-way because the pipeline did not curate directions.

- H2O + fumarate(2-) <-> (S)-malate in the intracellular. (S)-malate hydro-lyase (fumarate-forming) (EC 4.2.1.2), encoded by Anamo_2037 or Anamo_2038.
- NAD(+) + (S)-malate <-> NADH(2-) + CO(2) + pyruvate in the intracellular. (S)-malate:NAD+ oxidoreductase (decarboxylating) (EC 1.1.1.38, 1.1.1.39, 1.1.1.40, 4.1.1.3), encoded by Anamo_1372 or Anamo_1473.
- H(+) + H(+) + pyruvate + Thiamine diphosphate <-> CO(2) + 2-Hydroxyethyl-ThPP in the intracellular. pyruvate:thiamin diphosphate acetaldehydetransferase (decarboxylating) (EC 1.2.4.1, 2.2.1.6, 4.1.1.1), encoded by Anamo_1263 or Anamo_1264 or Anamo_0148 or Anamo_0152 or Anamo_1291 or Anamo_1259 or Anamo_1266 or Anamo_1899 or Anamo_1395 or Anamo_1396 or Anamo_1397.
- H(+) + [Dihydrolipoyllysine-residue acetyltransferase] S-acetyldihydrolipoyllysine + Thiamine diphosphate <-> 2-Hydroxyethyl-ThPP + Enzyme N6-(lipoyl)lysine in the intracellular. R03270 (EC 1.2.4.1), encoded by Anamo_1263 or Anamo_1264 or Anamo_1259 or Anamo_1266 or Anamo_1899 or Anamo_1395 or Anamo_1396 or Anamo_1397.
- H(+) + NADH(2-) + Enzyme N6-(lipoyl)lysine <-> dihydrolipoylprotein + NAD(+) in the intracellular. enzyme N6-(dihydrolipoyl)lysine:NAD+ oxidoreductase (EC 1.8.1.4), encoded by Anamo_1266 or Anamo_1899 or Anamo_0227 or Anamo_0228 or Anamo_0229 or Anamo_0720 or Anamo_0721 or Anamo_0722 or Anamo_0723 or Anamo_0787 or Anamo_0788 or Anamo_0789 or Anamo_0790 or Anamo_1259 or Anamo_1263 or Anamo_1264 or Anamo_1395 or Anamo_1396 or Anamo_1397.
- dihydrolipoylprotein + acetyl-CoA(4-) <-> CoA + [Dihydrolipoyllysine-residue acetyltransferase] S-acetyldihydrolipoyllysine in the intracellular. acetyl-CoA:enzyme N6-(dihydrolipoyl)lysine S-acetyltransferase (EC 2.3.1.12), encoded by Anamo_1259 or Anamo_1263 or Anamo_1264 or Anamo_1266 or Anamo_1899 or Anamo_1395 or Anamo_1396 or Anamo_1397.
- CO(2) + ADP + phosphoenolpyruvate <-> ATP + oxaloacetate in the intracellular. ATP:oxaloacetate carboxy-lyase (transphosphorylating;phosphoenolpyruvate-forming) (EC 4.1.1.49), encoded by Anamo_1321.
- H(+) + oxaloacetate <-> CO(2) + pyruvate in the intracellular. oxaloacetate carboxy-lyase (pyruvate-forming) (EC 1.1.1.38, 1.1.1.40, 4.1.1.-, 4.1.1.3), encoded by Anamo_0680 or Anamo_2039.
- H(+) + CO(2) + reduced ferredoxin + acetyl-CoA(4-) <-> CoA + oxidized ferredoxin + pyruvate in the intracellular. pyruvate:ferredoxin 2-oxidoreductase (CoA-acetylating) (EC 1.2.7.-, 1.2.7.1), encoded by Anamo_1395 or Anamo_1396 or Anamo_1397 or Anamo_1259 or Anamo_1263 or Anamo_1264 or Anamo_1266 or Anamo_1899 or Anamo_1952 or Anamo_1752.
- pyruvate + ATP <-> H(+) + ADP + phosphoenolpyruvate in the intracellular. ATP:pyruvate 2-O-phosphotransferase (EC 2.7.1.40), encoded by Anamo_0663 or Anamo_1753.
- pyruvate + ATP + phosphate <-> H(+) + diphosphate(3-) + AMP + phosphoenolpyruvate in the intracellular. ATP:pyruvate,phosphate phosphotransferase (EC 2.7.9.1), encoded by Anamo_0090.
- H2O + pyruvate + ATP <-> 2 H(+) + AMP + phosphoenolpyruvate + phosphate in the intracellular. ATP:pyruvate,water phosphotransferase (EC 2.7.9.2), encoded by Anamo_1753 or Anamo_0663.
- pyruvate + ribonucleoside triphosphate <-> ribonucleoside diphosphate + phosphoenolpyruvate in the intracellular. NTP:pyruvate O2-phosphotransferase (EC 2.7.1.40), encoded by Anamo_0663 or Anamo_1753.
- H(+) + oxaloacetate + phosphate <-> CO(2) + H2O + phosphoenolpyruvate in the intracellular. phosphate:oxaloacetate carboxy-lyase (adding phosphate;phosphoenolpyruvate-forming) (EC 4.1.1.31), encoded by Anamo_1321.
- H(+) + oxaloacetate + GTP <-> CO(2) + GDP(2-) + phosphoenolpyruvate in the intracellular. GTP:oxaloacetate carboxy-lyase (adding GTP;phosphoenolpyruvate-forming) (EC 4.1.1.32), encoded by Anamo_1321.
- H(+) + CO(2) + phosphoenolpyruvate + IDP <-> ITP(3-) + oxaloacetate in the intracellular. ITP:oxaloacetate carboxy-lyase (adding ITP; phosphoenolpyruvate-forming) (EC 4.1.1.32, 4.1.1.49), encoded by Anamo_1321.
- pyruvate + ATP + bicarbonate <-> H(+) + oxaloacetate + ADP + phosphate in the intracellular. Pyruvate:carbon-dioxide ligase (ADP-forming) (EC 6.4.1.1), encoded by Anamo_0680 or Anamo_2039.
- acetyl phosphate(2-) + phosphate <-> diphosphate(3-) + acetate in the intracellular. diphosphate:acetate phosphotransferase (EC 2.7.2.12), encoded by Anamo_0610.
- acetyl phosphate(2-) + ADP <-> acetate + ATP in the intracellular. ATP:acetate phosphotransferase (EC 2.7.2.1, 2.7.2.15), encoded by Anamo_0610.
- H2O + acetyl phosphate(2-) <-> H(+) + acetate + phosphate in the intracellular. Acetyl phosphate phosphohydrolase (EC 3.6.1.7), encoded by Anamo_0063.
- CoA + pyruvate <-> acetyl-CoA(4-) + formate in the intracellular. Acetyl-CoA:formate C-acetyltransferase (EC 1.97.1.4, 2.3.1.54), encoded by Anamo_1952 or Anamo_1259 or Anamo_1263 or Anamo_1264 or Anamo_1266 or Anamo_1395 or Anamo_1396 or Anamo_1397 or Anamo_1899.
- H2O + acetyl-CoA(4-) + 3-methyl-2-oxobutanoate <-> H(+) + CoA + (2S)-2-isopropylmalate(2-) in the intracellular. acetyl-CoA:3-methyl-2-oxobutanoate C-acetyltransferase (thioester-hydrolysing, carboxymethyl-forming) (EC 2.3.3.13, 4.1.3.12), encoded by Anamo_0150.
- CoA + acetyl phosphate(2-) <-> acetyl-CoA(4-) + phosphate in the intracellular. acetyl-CoA:phosphate acetyltransferase (EC 2.3.1.8), encoded by Anamo_0121.

Genes: Anamo_1263, Anamo_1264, Anamo_0148, Anamo_0152, Anamo_1291, Anamo_1259, Anamo_1266, Anamo_1899, Anamo_1395, Anamo_1396, Anamo_1397, Anamo_0663, Anamo_1753, Anamo_0227, Anamo_0228, Anamo_0229, Anamo_0720, Anamo_0721, Anamo_0722, Anamo_0723, Anamo_0787, Anamo_0788, Anamo_0789, Anamo_0790, Anamo_1321, Anamo_1952, Anamo_1752, Anamo_2037, Anamo_2038, Anamo_0150, Anamo_0121, Anamo_0610, Anamo_0090, Anamo_0680, Anamo_2039, Anamo_1372, Anamo_1473, Anamo_0063